Bifidobacterium longum infantis ATCC 15697 (SysBioengLab/iLR578): beta-Alanine metabolism
Organism: Bifidobacterium longum subsp. infantis
3 reactions and 1 gene.

- 4-Aminobutanal + H2O + NAD+ -> 4-Aminobutanoate + 2 H+ + NADH in the cytosol. Aminobutyraldehyde Dehydrogenase (EC 1.2.1.-, 1.2.1.19, 1.2.1.3), encoded by Blon_1961.
- 4-Aminobutanal + H2O + NADP+ <-> 4-Aminobutanoate + 2 H+ + NADPH in the cytosol. 4-Aminobutyraldehyde:nad[c]+ oxidoreductase (EC 1.2.1.3), encoded by Blon_1961.
- L-aspartate(1-) + H+ -> beta-alanine + CO2 in the cytosol. Aspartate 1-Decarboxylase (EC 4.1.1.11, 4.1.1.15), no gene assigned.